Aflatoxin biosynthesis in Escherichia coli (strain K12 / MC4100 / BW2952)
Subsystem of Path2Models BMID000000140983, a genome-scale metabolic model of Escherichia coli (strain K12 / MC4100 / BW2952). It holds 1 reaction and 4 genes.
The model assigns no subsystems; reactions are grouped by the KEGG pathway of their KEGG reaction, so a group may be only a fragment of its pathway. Arrows are two-way because the pipeline did not curate directions.

1. Acetyl-CoA:carbon-dioxide ligase (ADP-forming) (MNXR358_i), EC 6.4.1.2
   H(+) + malonyl-CoA(5-) + ADP + phosphate ⇌ acetyl-CoA(4-) + ATP + bicarbonate  (intracellular)
   Genes: BWG_0177 or BWG_2090 or BWG_2954 or BWG_2955